Energy metabolism in an organism or community that the file does not name
Subsystem of Leaf405 (apachecolab/GEM-Generation-Pipeline), a genome-scale metabolic model of an organism or community that the file does not name. It holds 10 reactions and 11 genes.

1. Cytochrome oxidase bd (ubiquinol-8: 2 protons) (CYTBD)
   2 H+ [cytosol] + 0.5 O_2 [cytosol] + Ubiquinol-8 [cytosol] → H_2O [cytosol] + 2 H+ [extracellular space] + Ubiquinone-8 [cytosol]
   Genes: WP_055980194.1

2. NADH dehydrogenase (menaquinone-8 & 0 protons) (NADH10)
   H+ + Menaquinone 8 + NADH → Menaquinol 8 + NAD+  (cytosol)
   Genes: WP_055982198.1 or (WP_055982319.1 and WP_055982331.1) or (WP_055982312.1 and WP_055982319.1 and WP_055982331.1 and WP_055982332.1)

3. NADH dehydrogenase (ubiquinone-8 & 3 protons) (periplasm) (NADH16pp), EC 1.6.5.3
   4 H+ [cytosol] + NADH [cytosol] + Ubiquinone-8 [cytosol] → 3 H+ [periplasm] + NAD+ [cytosol] + Ubiquinol-8 [cytosol]
   Genes: WP_055982319.1 or (WP_055982319.1 and WP_055982331.1)

4. NADH dehydrogenase (menaquinone-8 & 3 protons) (periplasm) (NADH17pp), EC 1.6.5.3
   4 H+ [cytosol] + Menaquinone 8 [cytosol] + NADH [cytosol] → 3 H+ [periplasm] + Menaquinol 8 [cytosol] + NAD+ [cytosol]
   Genes: WP_055982319.1 or (WP_055982319.1 and WP_055982331.1)

5. NADH dehydrogenase (demethylmenaquinone-8 & 3 protons) (periplasm) (NADH18pp), EC 1.6.5.3
   2-Demethylmenaquinone 8 [cytosol] + 4 H+ [cytosol] + NADH [cytosol] → 2-Demethylmenaquinol 8 [cytosol] + 3 H+ [periplasm] + NAD+ [cytosol]
   Genes: WP_055982319.1 or (WP_055982319.1 and WP_055982331.1)

6. NADH dehydrogenase (ubiquinone-8 ) (NADH5)
   H+ + NADH + Ubiquinone-8 → NAD+ + Ubiquinol-8  (cytosol)
   Genes: WP_055981841.1 or WP_055982198.1 or WP_055983570.1 or WP_055984103.1 or (WP_055982319.1 and WP_055982331.1)

7. NADH dehydrogenase (demethylmenaquinone-8 & 0 protons) (NADH9)
   2-Demethylmenaquinone 8 + H+ + NADH → 2-Demethylmenaquinol 8 + NAD+  (cytosol)
   Genes: WP_055982198.1 or (WP_055982319.1 and WP_055982331.1) or (WP_055982312.1 and WP_055982319.1 and WP_055982331.1 and WP_055982332.1)

8. NADPH Quinone Reductase (Ubiquinone-8) (NADPHQR2)
   H+ + NADPH + Ubiquinone-8 → NADP+ + Ubiquinol-8  (cytosol)
   Genes: WP_055982780.1 or WP_055983570.1 or WP_202966697.1

9. NADPH Quinone Reductase (Menaquinone-8) (NADPHQR3)
   H+ + Menaquinone 8 + NADPH → Menaquinol 8 + NADP+  (cytosol)
   Genes: WP_055982780.1

10. NADPH Quinone Reductase (2-Demethylmenaquinone-8) (NADPHQR4)
   2-Demethylmenaquinone 8 + H+ + NADPH → 2-Demethylmenaquinol 8 + NADP+  (cytosol)
   Genes: WP_055982780.1

Genes: WP_055980194.1, WP_055982198.1, WP_055982319.1, WP_055982331.1, WP_055982312.1, WP_055982332.1, WP_055981841.1, WP_055983570.1, WP_055984103.1, WP_055982780.1, WP_202966697.1